# Cardiolipin Biosynthesis CL(i-13:0/i-19:0/i-13:0/a-15:0) (SMP0059307, PW060246)

Organism: Homo sapiens
Category: Disease

## Summary
Cardiolipin (CL) is an important component of the inner mitochondrial membrane where it constitutes about 20% of the total lipid composition. It is essential for the optimal function of numerous enzymes that are involved in mitochondrial energy metabolism. (Wikipedia) Cardiolipin biosynthesis occurs mainly in the mitochondria, but there also exists an alternative synthesis route for CDP-diacylglycerol that takes place in the endoplasmic reticulum. This second route may supplement this pathway. All membrane-localized enzymes are coloured dark green in the image. First, dihydroxyacetone phosphate (or glycerone phosphate) from glycolysis is used by the cytosolic enzyme glycerol-3-phosphate dehydrogenase [NAD(+)] to synthesize sn-glycerol 3-phosphate. Second, the mitochondrial outer membrane enzyme glycerol-3-phosphate acyltransferase esterifies an acyl-group to the sn-1 position of sn-glycerol 3-phosphate to form 1-acyl-sn-glycerol 3-phosphate (lysophosphatidic acid or LPA). Third, the enzyme 1-acyl-sn-glycerol-3-phosphate acyltransferase converts LPA into phosphatidic acid (PA or 1,2-diacyl-sn-glycerol 3-phosphate) by esterifying an acyl-group to the sn-2 position of the glycerol backbone. PA is then transferred to the inner mitochondrial membrane to continue cardiolipin synthesis. Fourth, magnesium-dependent phosphatidate cytidylyltransferase catalyzes the conversion of PA into CDP-diacylglycerol. Fifth, CDP-diacylglycerol--glycerol-3-phosphate 3-phosphatidyltransferase synthesizes phosphatidylglycerophosphate (PGP). Sixth, phosphatidylglycerophosphatase and protein-tyrosine phosphatase dephosphorylates PGP to form phosphatidylglycerol (PG). Last, cardiolipin synthase catalyzes the synthesis of cardiolipin by transferring a phosphatidyl group from a second CDP-diacylglycerol to PG. It requires a divalent metal cation cofactor. Newly synthesized cardiolipins undergo remodeling, a process carried out by the enzyme tafazzin. A mutated tafazzin gene disrupts this post-synthetic remodeling and causes Barth syndrome (BTHS), an X-linked human disease (PMID: 16973164). BTHS patients seem to lack acyl specificity and consequently, many potential cardiolipin species can exist (PMID: 16226238).

## Reactions
1. NADH + Dihydroxyacetone phosphate + Hydrogen Ion => NAD + Glycerol 3-phosphate; catalyst: Glycerol-3-phosphate dehydrogenase [NAD(+)], cytoplasmic (GPD1)
2. Isotridecanoyl-CoA + Glycerol 3-phosphate => Coenzyme A + LPA(i-13:0/0:0); catalyst: Glycerol-3-phosphate acyltransferase 1, mitochondrial (GPAM)
3. LPA(i-13:0/0:0) + Isononadecanoyl-CoA => Coenzyme A + PA(i-13:0/i-19:0); catalyst: 1-acyl-sn-glycerol-3-phosphate acyltransferase epsilon (AGPAT5)
4. Cytidine triphosphate + PA(i-13:0/i-19:0) => CDP-DG(i-13:0/i-19:0) + Pyrophosphate; catalyst: Phosphatidate cytidylyltransferase 2 (CDS2); EC 2.7.7.41
5. CDP-DG(i-13:0/i-19:0) + Glycerol 3-phosphate => PGP(i-13:0/i-19:0) + Cytidine monophosphate; catalyst: CDP-diacylglycerol--glycerol-3-phosphate 3-phosphatidyltransferase, mitochondrial (PGS1); EC 2.7.8.5
6. PGP(i-13:0/i-19:0) + Water => PG(i-13:0/i-19:0) + Phosphate; catalyst: Phosphatidylglycerophosphatase and protein-tyrosine phosphatase 1 (PTPMT1)
7. PG(i-13:0/i-19:0) + CDP-DG(i-13:0/a-15:0) => Cytidine monophosphate + CL(i-13:0/i-19:0/i-13:0/a-15:0); catalyst: Cardiolipin synthase (CRLS1)

## Linked pathways
Glycolysis via Dihydroxyacetone phosphate

## Proteins
Phosphatidate cytidylyltransferase 2 (CDS2, O95674); Cardiolipin synthase (CRLS1, Q9UJA2); CDP-diacylglycerol--glycerol-3-phosphate 3-phosphatidyltransferase, mitochondrial (PGS1, Q32NB8); Glycerol-3-phosphate acyltransferase 1, mitochondrial (GPAM, Q9HCL2); Glycerol-3-phosphate dehydrogenase [NAD(+)], cytoplasmic (GPD1, P21695); Phosphatidylglycerophosphatase and protein-tyrosine phosphatase 1 (PTPMT1, Q8WUK0); 1-acyl-sn-glycerol-3-phosphate acyltransferase epsilon (AGPAT5, Q9NUQ2)

## Metabolites
CDP-DG(i-13:0/a-15:0); CDP-DG(i-13:0/i-19:0); CL(i-13:0/i-19:0/i-13:0/a-15:0); Coenzyme A; Cytidine monophosphate; Cytidine triphosphate; Dihydroxyacetone phosphate; Glycerol 3-phosphate; Hydrogen Ion; Isononadecanoyl-CoA; Isotridecanoyl-CoA; LPA(i-13:0/0:0); NAD; NADH; PA(i-13:0/i-19:0); PG(i-13:0/i-19:0); PGP(i-13:0/i-19:0); Phosphate; Pyrophosphate; Water

## References
PMID 16678169, PMID 21173190, PMID 22409430, PMID 18238778, PMID 16460752, PMID 24549054, PMID 7772607, PMID 14702039, PMID 17974005